Pyruvate metabolism in Staphylococcus intermedius
Subsystem of Staphylococcus_intermedius_ATCC_27335 (opencobra/cobratoolbox), a genome-scale metabolic model of Staphylococcus intermedius. It holds 15 reactions and 23 genes.

reaction | equation | compartment | EC | gene rule | PMID
ACKr: acetate kinase | ATP + acetate <-> ADP + Acetyl phosphate | cytosol | 2.7.2.1, 2.7.2.15 | g.31991.CDS.1795 | -
PTAr: phosphotransacetylase | phosphate + Acetyl-CoA <-> CoA + Acetyl phosphate | cytosol | 2.3.1.8 | g.31991.CDS.1200 | -
ALCD19: alcohol dehydrogenase (glycerol) | H+ + NADH + D-Glyceraldehyde <-> NAD+ + Glycerol | cytosol | 1.1.1.21, 1.1.1.72 | g.31991.CDS.19 or g.31991.CDS.981 or g.31991.CDS.735 or g.31991.CDS.1395 | -
LACLi: S lactate acetaldehyde lyase formate forming, irreversible | (S)-lactate -> acetaldehyde + Formate | cytosol | - | g.31991.CDS.1135 | -
ACALD: acetaldehyde dehydrogenase (acetylating) | NAD+ + CoA + acetaldehyde <-> H+ + NADH + Acetyl-CoA | cytosol | 1.2.1.10 | g.31991.CDS.19 or g.31991.CDS.834 or g.31991.CDS.540 | -
ACCOACL: Acetyl-CoA:carbon-dioxide ligase (ADP-forming) | Acetyl-CoA + Carboxybiotin-carboxyl-carrier protein -> Holocarboxylase (biotin covalent bound to Lys residue of apoC) + Malonyl-CoA | cytosol | - | g.31991.CDS.976 and g.31991.CDS.950 | -
POR4: Pyruvate-flavodoxin oxidoreductase (EC 1.2.7.-) | CO2 + Acetyl-CoA + Reduced ferredoxin <-> H+ + CoA + pyruvate + Oxidized ferredoxin | cytosol | - | g.31991.CDS.138 | -
L_LACDr: L-Lactate dehydrogenase, reversible | (S)-lactate + 2 Ferricytochrome c <-> 2 H+ + pyruvate + 2 Ferrocytochrome C | cytosol | - | g.31991.CDS.1629 | -
PFL: pyruvate formate lyase | CoA + pyruvate -> Acetyl-CoA + Formate | cytosol | 2.3.1.54 | (g.31991.CDS.366 or g.31991.CDS.151 or g.31991.CDS.639) or (g.31991.CDS.866 or g.31991.CDS.444 or g.31991.CDS.107) | -
L_LACD2: L-Lactate dehydrogenase (ubiquinone) | Ubiquinone-8 + (S)-lactate -> pyruvate + Ubiquinol-8 | cytosol | 1.1.2.3 | g.31991.CDS.1629 | -
L_LACD3: L-Lactate dehydrogenase (menaquinone) | Menaquinone 8 + (S)-lactate -> pyruvate + Menaquinol 8 | cytosol | 1.1.2.3 | g.31991.CDS.1629 | -
PPCr: phosphoenolpyruvate carboxylase, reversible | H+ + phosphate + Oxaloacetate <-> H2O + CO2 + Phosphoenolpyruvate | cytosol | - | g.31991.CDS.534 | -
PPIACPT: Pyrophosphate:acetate phosphotransferase | Diphosphate + acetate -> phosphate + Acetyl phosphate | cytosol | - | g.31991.CDS.95 | -
GLYOX: hydroxyacylglutathione hydrolase | H2O + (R)-S-lactoylglutathionate(1-) -> H+ + Reduced glutathione + (R)-lactate | cytosol | 3.1.2.6 | g.31991.CDS.851 | -
LGTHL: lactoylglutathione lyase | Reduced glutathione + methylglyoxal -> (R)-S-lactoylglutathionate(1-) | cytosol | 4.4.1.5 | g.31991.CDS.1565 | -